Model Exported from COBRA Toolbox (sybirg/S12_gem): 4-oxopentanoate degradation
Organism: an organism or community that the file does not name
4 reactions and 4 genes.

1. (3R)-3-hydroxypentanoyl-CoA reductase;hydroxyvaleryl-CoA reductase (RXN-12560)
   (3R)-3-hydroxypentanoyl-CoA + NADP+ -> 3-oxopentanoyl-CoA + NADPH + H+  (unknownCompartment1)
   Genes: RPPX_RS18010
   Evidence: PMID 14004466

2. 3-oxopantanoyl-CoA thiolase;beta-ketovaleryl-CoA thiolase (RXN-12561)
   CoA + 3-oxopentanoyl-CoA -> acetyl-CoA + propanoyl-CoA  (unknownCompartment1)
   Genes: RPPX_RS18015 or RPPX_RS25450
   Evidence: PMID 21707101

3. 4-hydroxypentanoate-CoA ligase (RXN-19192)
   ATP + CoA + 4-hydroxypentanoate -> AMP + 4-hydroxypentanoyl-CoA + diphosphate  (unknownCompartment1)
   Genes: RPPX_RS20615

4. levulinate-CoA ligase (RXN-19185)
   ATP + CoA + 4-oxopentanoate -> AMP + 4-oxopentanoyl-CoA + diphosphate  (unknownCompartment1)
   Genes: RPPX_RS20615